Pathway: Microbial metabolism in diverse environments - Acinetobacter chinensis (part 2 of 2)
KEGG pathway achi01120
Organism: Acinetobacter chinensis (Prokaryotes > Bacteria > other Gammaproteobacteria > Acinetobacter)
Genes are placed on KEGG's reference pathway by orthology. The organism may not use every step.

Further reactions:
* Succinate semialdehyde <=> Succinate. Succinate semialdehyde + NAD+ + H2O <=> Succinate + NADH + H+ (R00713, EC 1.2.1.16). Catalysed by succinate-semialdehyde dehydrogenase / glutarate-semialdehyde dehydrogenase: CDG60_06730, CDG60_12930, CDG60_14235.
* Succinate semialdehyde <=> Succinate. Succinate semialdehyde + NADP+ + H2O <=> Succinate + NADPH + H+ (R00714, EC 1.2.1.16, 1.2.1.79). Catalysed by succinate-semialdehyde dehydrogenase / glutarate-semialdehyde dehydrogenase: CDG60_06730, CDG60_12930, CDG60_14235.
* 4-Methylcatechol <=> 3-Methyl-cis,cis-hexadienedioate. 4-Methylcatechol + Oxygen <=> 3-Methyl-cis,cis-hexadienedioate (R05299, EC 1.13.11.1). Catalysed by catechol 1,2-dioxygenase: catA.
* 3-Methyl-cis,cis-hexadienedioate <=> 3-Methylmuconolactone (R09229, EC 5.5.1.1). Catalysed by muconate cycloisomerase: CDG60_14350.
* Oxaloacetate <=> Phosphoenolpyruvate. GTP + Oxaloacetate <=> GDP + Phosphoenolpyruvate + CO2 (R00431, EC 4.1.1.32). Catalysed by phosphoenolpyruvate carboxykinase (GTP): CDG60_05850.
* Oxaloacetate <=> Phosphoenolpyruvate. ITP + Oxaloacetate <=> IDP + Phosphoenolpyruvate + CO2 (R00726, EC 4.1.1.32). Catalysed by phosphoenolpyruvate carboxykinase (GTP): CDG60_05850.
* L-Glutamate <=> L-Glutamine. 2 L-Glutamate + NADP+ <=> L-Glutamine + 2-Oxoglutarate + NADPH + H+ (R00114, EC 1.4.1.13). Catalysed by glutamate synthase (NADPH) large chain: CDG60_16725; glutamate synthase (NADPH) small chain: CDG60_16720.
* 2-Oxoglutarate <=> Succinyl-CoA. 2-Oxoglutarate + CoA + NAD+ <=> Succinyl-CoA + CO2 + NADH + H+ (R08549, EC 1.2.1.105). Catalysed by 2-oxoglutarate dehydrogenase E1 component: CDG60_05600; dihydrolipoyl dehydrogenase: lpdA, CDG60_15405; 2-oxoglutarate dehydrogenase E2 component (dihydrolipoamide succinyltransferase): CDG60_05605.
* L-Glutamate <=> L-Glutamyl-tRNA(Glu). tRNA(Glu) + L-Glutamate + ATP <=> L-Glutamyl-tRNA(Glu) + Diphosphate + AMP (R05578, EC 6.1.1.17). Catalysed by glutamyl-tRNA synthetase: CDG60_16835.
* L-Glutamyl-tRNA(Glu) <=> (S)-4-Amino-5-oxopentanoate. L-Glutamyl-tRNA(Glu) + NADPH + H+ <=> (S)-4-Amino-5-oxopentanoate + tRNA(Glu) + NADP+ (R04109, EC 1.2.1.70). Catalysed by glutamyl-tRNA reductase: CDG60_05455.
* (S)-4-Amino-5-oxopentanoate <=> 5-Aminolevulinate. 5-Aminolevulinate <=> (S)-4-Amino-5-oxopentanoate (R02272, EC 5.4.3.8). Catalysed by glutamate-1-semialdehyde 2,1-aminomutase: hemL (CDG60_11670).
* 5-Aminolevulinate <=> Porphobilinogen. 2 5-Aminolevulinate <=> Porphobilinogen + 2 H2O (R00036, EC 4.2.1.24). Catalysed by porphobilinogen synthase: CDG60_14610.
* Porphobilinogen <=> Hydroxymethylbilane. 4 Porphobilinogen + H2O <=> Hydroxymethylbilane + 4 Ammonia (R00084, EC 2.5.1.61). Catalysed by hydroxymethylbilane synthase: CDG60_02140.
* Hydroxymethylbilane <=> Uroporphyrinogen III. Hydroxymethylbilane <=> Uroporphyrinogen III + H2O (R03165, EC 4.2.1.75). Catalysed by uroporphyrinogen-III synthase: CDG60_02145.
* Uroporphyrinogen III <=> Precorrin 2. 2 S-Adenosyl-L-methionine + Uroporphyrinogen III <=> 2 S-Adenosyl-L-homocysteine + Precorrin 2 (R03194, EC 2.1.1.107). Catalysed by uroporphyrin-III C-methyltransferase / precorrin-2 dehydrogenase / sirohydrochlorin ferrochelatase: cobA (CDG60_05300).
* Precorrin 2 <=> Sirohydrochlorin. Precorrin 2 + NAD+ <=> Sirohydrochlorin + NADH + H+ (R03947, EC 1.3.1.76). Catalysed by uroporphyrin-III C-methyltransferase / precorrin-2 dehydrogenase / sirohydrochlorin ferrochelatase: cobA.
* Isocitrate <=> Glyoxylate. Isocitrate <=> Succinate + Glyoxylate (R00479, EC 4.1.3.1). Catalysed by isocitrate/methylisocitrate lyase: CDG60_12785.
* 3-Phospho-D-glycerate <=> 3-Phosphonooxypyruvate. 3-Phospho-D-glycerate + NAD+ <=> 3-Phosphonooxypyruvate + NADH + H+ (R01513, EC 1.1.1.95). Catalysed by D-3-phosphoglycerate dehydrogenase / 2-oxoglutarate reductase: CDG60_16375.
* D-Ribose 5-phosphate <=> 5-Phospho-alpha-D-ribose 1-diphosphate. ATP + D-Ribose 5-phosphate <=> AMP + 5-Phospho-alpha-D-ribose 1-diphosphate (R01049, EC 2.7.6.1). Catalysed by ribose-phosphate pyrophosphokinase: CDG60_05415.
* L-Serine <=> O-Acetyl-L-serine. L-Serine + Acetyl-CoA <=> O-Acetyl-L-serine + CoA (R00586, EC 2.3.1.30). Catalysed by serine O-acetyltransferase: CDG60_10925, cysE (CDG60_11260).
* Hydrogen sulfide + O-Acetyl-L-serine <=> Acetate + L-Cysteine. O-Acetyl-L-serine + Hydrogen sulfide <=> L-Cysteine + Acetate (R00897, EC 2.5.1.47). Catalysed by cysteine synthase: cysK (CDG60_09255).
* L-Serine <=> 5,10-Methylenetetrahydromethanopterin. L-Serine + 5,6,7,8-Tetrahydromethanopterin <=> 5,10-Methylenetetrahydromethanopterin + Glycine + H2O (R09099, EC 2.1.2.1). Catalysed by glycine hydroxymethyltransferase: CDG60_12120.
* 2-Phospho-D-glycerate <=> 3-Phospho-D-glycerate (R01518, EC 5.4.2.12). Catalysed by 2,3-bisphosphoglycerate-independent phosphoglycerate mutase: CDG60_02000.
* alpha-D-Glucose 6-phosphate <=> beta-D-Fructose 6-phosphate (R02740, EC 5.3.1.9). Catalysed by glucose-6-phosphate isomerase: CDG60_01145.
* 3-Fumarylpyruvate <=> Fumarate + Pyruvate. 3-Fumarylpyruvate + H2O <=> Fumarate + Pyruvate (R01085, EC 3.7.1.20). Catalysed by fumarylpyruvate hydrolase: CDG60_14150.
* S-(Hydroxymethyl)glutathione <=> S-Formylglutathione. S-(Hydroxymethyl)glutathione + NAD+ <=> S-Formylglutathione + NADH + H+ (R06983, EC 1.1.1.284). Catalysed by S-(hydroxymethyl)glutathione dehydrogenase / alcohol dehydrogenase: CDG60_09345.
* S-Formylglutathione <=> Formate. S-Formylglutathione + H2O <=> Formate + Glutathione (R00527, EC 3.1.2.12). Catalysed by S-formylglutathione hydrolase: fghA (CDG60_04405).
* Toluene <=> o-Cresol. Toluene + Oxygen + NADH + H+ <=> o-Cresol + NAD+ + H2O (R03560, EC 1.14.13.243). Catalysed by phenol/toluene 2-monooxygenase (NADH) P3/A3: CDG60_14310; phenol/toluene 2-monooxygenase (NADH) P1/A1: CDG60_14300; phenol/toluene 2-monooxygenase (NADH) P2/A2: CDG60_14305; phenol/toluene 2-monooxygenase (NADH) P4/A4: CDG60_14315; phenol/toluene 2-monooxygenase (NADH) P5/A5: CDG60_14320; phenol/toluene 2-monooxygenase (NADH) P0/A0: CDG60_14295.
* o-Cresol <=> 2,3-Dihydroxytoluene. o-Cresol + Oxygen + NADH + H+ <=> 2,3-Dihydroxytoluene + NAD+ + H2O (R03608, EC 1.14.13.243). Catalysed by phenol/toluene 2-monooxygenase (NADH) P3/A3: CDG60_14310; phenol/toluene 2-monooxygenase (NADH) P1/A1: CDG60_14300; phenol/toluene 2-monooxygenase (NADH) P2/A2: CDG60_14305; phenol/toluene 2-monooxygenase (NADH) P4/A4: CDG60_14315; phenol/toluene 2-monooxygenase (NADH) P5/A5: CDG60_14320; phenol/toluene 2-monooxygenase (NADH) P0/A0: CDG60_14295.
* D-Gluconic acid <=> 2-Keto-D-gluconic acid. D-Gluconic acid + NADP+ <=> 2-Keto-D-gluconic acid + NADPH + H+ (R01739, EC 1.1.1.215). Catalysed by glyoxylate/hydroxypyruvate/2-ketogluconate reductase: CDG60_07810.
* L-Aspartate 4-semialdehyde <=> (2S,4S)-4-Hydroxy-2,3,4,5-tetrahydrodipicolinate. L-Aspartate 4-semialdehyde + Pyruvate <=> (2S,4S)-4-Hydroxy-2,3,4,5-tetrahydrodipicolinate + H2O (R10147, EC 4.3.3.7). Catalysed by 4-hydroxy-tetrahydrodipicolinate synthase: dapA (CDG60_04510), CDG60_14485, CDG60_17670.
* L-2,4-Diaminobutanoate <=> 1,3-Diaminopropane. L-2,4-Diaminobutanoate <=> 1,3-Diaminopropane + CO2 (R07650, EC 4.1.1.86). Catalysed by L-2,4-diaminobutyrate decarboxylase: CDG60_07090.
* 3-Hydroxypimeloyl-CoA <=> 3-Oxopimeloyl-CoA. 3-Hydroxypimeloyl-CoA + NAD+ <=> 3-Oxopimeloyl-CoA + NADH + H+ (R05305, EC 1.1.1.35). Catalysed by 3-hydroxyacyl-CoA dehydrogenase / enoyl-CoA hydratase / 3-hydroxybutyryl-CoA epimerase: CDG60_04295; 3-hydroxyacyl-CoA dehydrogenase / enoyl-CoA hydratase / 3-hydroxybutyryl-CoA epimerase / enoyl-CoA isomerase: fadB.
* 3-Oxopimeloyl-CoA <=> Glutaryl-CoA. 3-Oxopimeloyl-CoA + CoA <=> Glutaryl-CoA + Acetyl-CoA (R05586, EC 2.3.1.16). Catalysed by acetyl-CoA acyltransferase: fadA, fadI.
* Ammonia <=> L-Glutamine. ATP + L-Glutamate + Ammonia <=> ADP + Orthophosphate + L-Glutamine (R00253, EC 6.3.1.2). Catalysed by glutamine synthetase: glnA (CDG60_12970).
* Acrylic acid <=> Acrylamide. Acrylic acid + Ammonia <=> Acrylamide + H2O (R05551, EC 3.5.1.4). Catalysed by amidase: CDG60_08865.
* 3'-Phosphoadenylyl sulfate <=> Adenylyl sulfate. 3'-Phosphoadenylyl sulfate + H2O <=> Adenylyl sulfate + Orthophosphate (R00508, EC 3.1.3.7). Catalysed by 3'(2'), 5'-bisphosphate nucleotidase: CDG60_10155.
* O-Succinyl-L-homoserine + Hydrogen sulfide <=> L-Homocysteine + Succinate (R01288, EC 2.5.1.-). Catalysed by O-succinylhomoserine sulfhydrylase: CDG60_10000.
* 3-Oxoadipate <=> 3-Oxoadipyl-CoA. Succinyl-CoA + 3-Oxoadipate <=> Succinate + 3-Oxoadipyl-CoA (R02990, EC 2.8.3.6). Catalysed by 3-oxoadipate CoA-transferase, alpha subunit: CDG60_14360; 3-oxoadipate CoA-transferase, beta subunit: CDG60_14365.
* Thiosulfate <=> Sulfite. Thiosulfate + Cyanide ion <=> Sulfite + Thiocyanate (R01931, EC 2.8.1.1). Catalysed by thiosulfate/3-mercaptopyruvate sulfurtransferase: CDG60_17600.
* D-Glucose 1-phosphate <=> UDP-glucose. UTP + D-Glucose 1-phosphate <=> Diphosphate + UDP-glucose (R00289, EC 2.7.7.9). Catalysed by UTP--glucose-1-phosphate uridylyltransferase: galU (CDG60_01135).
* UDP-glucose <=> UDP-glucuronate. UDP-glucose + H2O + 2 NAD+ <=> UDP-glucuronate + 2 NADH + 2 H+ (R00286, EC 1.1.1.22). Catalysed by UDPglucose 6-dehydrogenase: CDG60_01140, CDG60_03770.
* O-Phospho-L-serine <=> L-Serine. O-Phospho-L-serine + H2O <=> L-Serine + Orthophosphate (R00582, EC 3.1.3.3). Catalysed by phosphoserine phosphatase: serB (CDG60_17640); phosphoserine / homoserine phosphotransferase: thrH (CDG60_13990).
* (R)-Lactate <=> Pyruvate. (R)-Lactate + NAD+ <=> Pyruvate + NADH + H+ (R00704, EC 1.1.1.28). Catalysed by D-lactate dehydrogenase (quinone): CDG60_06290.
* Ethanol <=> Acetaldehyde. Ethanol + NADP+ <=> Acetaldehyde + NADPH + H+ (R00746, EC 1.1.1.2). Catalysed by alcohol/geraniol dehydrogenase (NADP+): CDG60_17740.
* Ethanol <=> Acetaldehyde. Ethanol + NAD+ <=> Acetaldehyde + NADH + H+ (R00754, EC 1.1.1.1). Catalysed by S-(hydroxymethyl)glutathione dehydrogenase / alcohol dehydrogenase: CDG60_09345; alcohol dehydrogenase: CDG60_10520.
* D-Fructose 1-phosphate <=> Glycerone phosphate. D-Fructose 1-phosphate <=> Glycerone phosphate + D-Glyceraldehyde (R02568, EC 4.1.2.13). Catalysed by fructose-bisphosphate aldolase, class II: CDG60_07945.
* D-Glucose 1-phosphate <=> alpha-D-Glucose 6-phosphate (R00959, EC 5.4.2.2). Catalysed by phosphomannomutase / phosphoglucomutase: CDG60_04635.
* Butanal <=> Butanoyl-CoA. Butanal + CoA + NAD+ <=> Butanoyl-CoA + NADH + H+ (R01172, EC 1.2.1.10, 1.2.1.87). Catalysed by acetaldehyde/propanal dehydrogenase: CDG60_02960.
* Benzoyl phosphate <=> Benzoate. Benzoyl phosphate + H2O <=> Benzoate + Orthophosphate (R01421, EC 3.6.1.7). Catalysed by acylphosphatase: CDG60_10655.
* Pyridoxamine <=> Pyridoxal. Pyridoxamine + H2O + Oxygen <=> Pyridoxal + Ammonia + Hydrogen peroxide (R01710, EC 1.4.3.5). Catalysed by pyridoxamine 5'-phosphate oxidase: pdxH (CDG60_17310).
* Pyridoxine <=> Pyridoxal. Pyridoxine + Oxygen <=> Pyridoxal + Hydrogen peroxide (R01711, EC 1.4.3.5). Catalysed by pyridoxamine 5'-phosphate oxidase: pdxH.
* L-Homoserine <=> O-Phospho-L-homoserine. ATP + L-Homoserine <=> ADP + O-Phospho-L-homoserine (R01771, EC 2.7.1.39). Catalysed by phosphoserine / homoserine phosphotransferase: thrH; homoserine kinase type II: CDG60_17005.
* O-Phospho-L-homoserine <=> L-Threonine. O-Phospho-L-homoserine + H2O <=> L-Threonine + Orthophosphate (R01466, EC 4.2.3.1). Catalysed by threonine synthase: CDG60_02030.
* L-Homoserine <=> L-Aspartate 4-semialdehyde. L-Homoserine + NAD+ <=> L-Aspartate 4-semialdehyde + NADH + H+ (R01773, EC 1.1.1.3). Catalysed by homoserine dehydrogenase: CDG60_02035.
* L-Homoserine <=> L-Aspartate 4-semialdehyde. L-Homoserine + NADP+ <=> L-Aspartate 4-semialdehyde + NADPH + H+ (R01775, EC 1.1.1.3). Catalysed by homoserine dehydrogenase: CDG60_02035.
* L-Homoserine <=> O-Succinyl-L-homoserine. Succinyl-CoA + L-Homoserine <=> CoA + O-Succinyl-L-homoserine (R01777, EC 2.3.1.46). Catalysed by homoserine O-acetyltransferase/O-succinyltransferase: CDG60_15625.
* 4-Hydroxyphenylacetate <=> 3,4-Dihydroxyphenylacetate. 4-Hydroxyphenylacetate + Oxygen + NADH + H+ <=> 3,4-Dihydroxyphenylacetate + NAD+ + H2O (R02698, EC 1.14.14.9). Catalysed by 4-hydroxyphenylacetate 3-monooxygenase: CDG60_14185.
* N-Succinyl-LL-2,6-diaminoheptanedioate <=> LL-2,6-Diaminoheptanedioate. N-Succinyl-LL-2,6-diaminoheptanedioate + H2O <=> Succinate + LL-2,6-Diaminoheptanedioate (R02734, EC 3.5.1.18). Catalysed by succinyl-diaminopimelate desuccinylase: CDG60_13610.
* LL-2,6-Diaminoheptanedioate <=> meso-2,6-Diaminoheptanedioate (R02735, EC 5.1.1.7). Catalysed by diaminopimelate epimerase: CDG60_06465.
* meso-2,6-Diaminoheptanedioate <=> L-Lysine. meso-2,6-Diaminoheptanedioate <=> L-Lysine + CO2 (R00451, EC 4.1.1.20). Catalysed by diaminopimelate decarboxylase: lysA (CDG60_06460).
* L-Fuculose 1-phosphate <=> (S)-Lactaldehyde + Glycerone phosphate. L-Fuculose 1-phosphate <=> Glycerone phosphate + (S)-Lactaldehyde (R02262, EC 4.1.2.17). Catalysed by L-fuculose-phosphate aldolase: CDG60_14480.
* Geraniol <=> Geranial. Geraniol + NADP+ <=> Geranial + NADPH + H+ (R03581, EC 1.1.1.183). Catalysed by alcohol/geraniol dehydrogenase (NADP+): CDG60_17740.
* 7-Methyl-3-oxo-6-octenoyl-CoA <=> 5-Methylhex-4-enoyl-CoA + Acetyl-CoA. 7-Methyl-3-oxo-6-octenoyl-CoA + CoA <=> 5-Methylhex-4-enoyl-CoA + Acetyl-CoA (R08091, EC 2.3.1.16). Catalysed by acetyl-CoA acyltransferase: fadA, fadI.
* (2E)-5-Methylhexa-2,4-dienoyl-CoA <=> 3-Hydroxy-5-methylhex-4-enoyl-CoA. (2E)-5-Methylhexa-2,4-dienoyl-CoA + H2O <=> 3-Hydroxy-5-methylhex-4-enoyl-CoA (R08093, EC 4.2.1.17). Catalysed by 3-hydroxyacyl-CoA dehydrogenase / enoyl-CoA hydratase / 3-hydroxybutyryl-CoA epimerase: CDG60_04295; 3-hydroxyacyl-CoA dehydrogenase / enoyl-CoA hydratase / 3-hydroxybutyryl-CoA epimerase / enoyl-CoA isomerase: fadB.
* 3-Hydroxy-5-methylhex-4-enoyl-CoA <=> 5-Methyl-3-oxo-4-hexenoyl-CoA. 3-Hydroxy-5-methylhex-4-enoyl-CoA + NAD+ <=> 5-Methyl-3-oxo-4-hexenoyl-CoA + NADH + H+ (R08094, EC 1.1.1.35). Catalysed by 3-hydroxyacyl-CoA dehydrogenase / enoyl-CoA hydratase / 3-hydroxybutyryl-CoA epimerase: CDG60_04295; 3-hydroxyacyl-CoA dehydrogenase / enoyl-CoA hydratase / 3-hydroxybutyryl-CoA epimerase / enoyl-CoA isomerase: fadB.
* 5-Methyl-3-oxo-4-hexenoyl-CoA <=> 3-Methylcrotonyl-CoA. 5-Methyl-3-oxo-4-hexenoyl-CoA + CoA <=> 3-Methylcrotonyl-CoA + Acetyl-CoA (R08095, EC 2.3.1.16). Catalysed by acetyl-CoA acyltransferase: fadA, fadI.
* 2-Aminoethylphosphonate <=> Phosphonoacetaldehyde. 2-Aminoethylphosphonate + Pyruvate <=> Phosphonoacetaldehyde + L-Alanine (R04152, EC 2.6.1.37). Catalysed by 2-aminoethylphosphonate-pyruvate transaminase: phnW (CDG60_08970).
* O-Phospho-L-serine <=> 3-Phosphonooxypyruvate. O-Phospho-L-serine + 2-Oxoglutarate <=> 3-Phosphonooxypyruvate + L-Glutamate (R04173, EC 2.6.1.52). Catalysed by phosphoserine aminotransferase: CDG60_06530.
* 2,3,4,5-Tetrahydrodipicolinate <=> (2S,4S)-4-Hydroxy-2,3,4,5-tetrahydrodipicolinate. 2,3,4,5-Tetrahydrodipicolinate + NAD+ + H2O <=> (2S,4S)-4-Hydroxy-2,3,4,5-tetrahydrodipicolinate + NADH + H+ (R04198, EC 1.17.1.8). Catalysed by 4-hydroxy-tetrahydrodipicolinate reductase: CDG60_01045.
* 2,3,4,5-Tetrahydrodipicolinate <=> (2S,4S)-4-Hydroxy-2,3,4,5-tetrahydrodipicolinate. 2,3,4,5-Tetrahydrodipicolinate + NADP+ + H2O <=> (2S,4S)-4-Hydroxy-2,3,4,5-tetrahydrodipicolinate + NADPH + H+ (R04199, EC 1.17.1.8). Catalysed by 4-hydroxy-tetrahydrodipicolinate reductase: CDG60_01045.
* 3-Chloro-cis,cis-muconate <=> Protoanemonin. 3-Chloro-cis,cis-muconate <=> Protoanemonin + Hydrochloric acid + CO2 (R05390, EC 5.5.1.1). Catalysed by muconate cycloisomerase: CDG60_14350.
* 2,3,4,5-Tetrahydrodipicolinate <=> N-Succinyl-2-L-amino-6-oxoheptanedioate. Succinyl-CoA + 2,3,4,5-Tetrahydrodipicolinate + H2O <=> CoA + N-Succinyl-2-L-amino-6-oxoheptanedioate (R04365, EC 2.3.1.117). Catalysed by 2,3,4,5-tetrahydropyridine-2,6-dicarboxylate N-succinyltransferase: dapD (CDG60_06820).
* N-Succinyl-LL-2,6-diaminoheptanedioate <=> N-Succinyl-2-L-amino-6-oxoheptanedioate. N-Succinyl-LL-2,6-diaminoheptanedioate + 2-Oxoglutarate <=> N-Succinyl-2-L-amino-6-oxoheptanedioate + L-Glutamate (R04475, EC 2.6.1.17). Catalysed by acetylornithine/N-succinyldiaminopimelate aminotransferase: CDG60_07215; N-succinyldiaminopimelate aminotransferase: dapC (CDG60_10770).
* Chloroacetaldehyde <=> Chloroacetic acid. Chloroacetaldehyde + NAD+ + H2O <=> Chloroacetic acid + NADH + H+ (R05286, EC 1.2.1.3). Catalysed by aldehyde dehydrogenase (NAD+): CDG60_14160.
* 4-Methylmuconolactone <=> 3-Methyl-cis,cis-hexadienedioate (R05300, EC 5.5.1.1). Catalysed by muconate cycloisomerase: CDG60_14350.
* trans-3-Chloro-2-propene-1-ol <=> trans-3-Chloroallyl aldehyde. trans-3-Chloro-2-propene-1-ol + NAD+ <=> trans-3-Chloroallyl aldehyde + NADH + H+ (R05233, EC 1.1.1.1). Catalysed by S-(hydroxymethyl)glutathione dehydrogenase / alcohol dehydrogenase: CDG60_09345; alcohol dehydrogenase: CDG60_10520.
* trans-3-Chloroallyl aldehyde <=> trans-3-Chloroacrylic acid. trans-3-Chloroallyl aldehyde + H2O <=> trans-3-Chloroacrylic acid + 2 H+ (R05237, EC 1.2.1.3). Catalysed by aldehyde dehydrogenase (NAD+): CDG60_14160.
* cis-3-Chloro-2-propene-1-ol <=> cis-3-Chloroallyl aldehyde. cis-3-Chloro-2-propene-1-ol + NAD+ <=> cis-3-Chloroallyl aldehyde + NADH + H+ (R05234, EC 1.1.1.1). Catalysed by S-(hydroxymethyl)glutathione dehydrogenase / alcohol dehydrogenase: CDG60_09345; alcohol dehydrogenase: CDG60_10520.
* cis-3-Chloroallyl aldehyde <=> cis-3-Chloroacrylic acid. cis-3-Chloroallyl aldehyde + H2O <=> cis-3-Chloroacrylic acid + 2 H+ (R05238, EC 1.2.1.3). Catalysed by aldehyde dehydrogenase (NAD+): CDG60_14160.
* 2,4-Dichlorophenol <=> 3,5-Dichlorocatechol. 2,4-Dichlorophenol + Oxygen + NADPH + H+ <=> 3,5-Dichlorocatechol + NADP+ + H2O (R03997, EC 1.14.13.20). Catalysed by 2,4-dichlorophenol 6-monooxygenase: CDG60_06750.
* 2-Hydroxy-6-oxoocta-2,4,7-trienoate <=> 2-Hydroxy-2,4-pentadienoate + Acrylic acid. 2-Hydroxy-6-oxoocta-2,4,7-trienoate + H2O <=> 2-Hydroxy-2,4-pentadienoate + Acrylic acid (R05362, EC 3.7.1.9). Catalysed by 2-hydroxymuconate-semialdehyde hydrolase: CDG60_02975.
* Benzoylacetyl-CoA <=> Benzoyl-CoA. Benzoylacetyl-CoA + CoA <=> Benzoyl-CoA + Acetyl-CoA (R05506, EC 2.3.1.16). Catalysed by acetyl-CoA acyltransferase: fadA, fadI.
* 3-(2,3-Dihydroxyphenyl)propanoate <=> 2-Hydroxy-6-oxonona-2,4-diene-1,9-dioate. 3-(2,3-Dihydroxyphenyl)propanoate + Oxygen <=> 2-Hydroxy-6-oxonona-2,4-diene-1,9-dioate (R04376, EC 1.13.11.16). Catalysed by 2,3-dihydroxyphenylpropionate 1,2-dioxygenase: CDG60_03010.
* 3-(3-Hydroxyphenyl)propanoic acid <=> 3-(2,3-Dihydroxyphenyl)propanoate. 3-(3-Hydroxyphenyl)propanoic acid + Oxygen + NADH + H+ <=> 3-(2,3-Dihydroxyphenyl)propanoate + H2O + NAD+ (R06786, EC 1.14.13.127). Catalysed by 3-(3-hydroxy-phenyl)propionate hydroxylase: CDG60_13435.
* Phenylpropanoate <=> cis-3-(Carboxy-ethyl)-3,5-cyclo-hexadiene-1,2-diol. Phenylpropanoate + Oxygen + NADH + H+ <=> cis-3-(Carboxy-ethyl)-3,5-cyclo-hexadiene-1,2-diol + NAD+ (R06782, EC 1.14.12.19). Catalysed by 3-phenylpropionate/trans-cinnamate dioxygenase ferredoxin reductase component: CDG60_03015; 3-phenylpropionate/trans-cinnamate dioxygenase subunit alpha: CDG60_02990; 3-phenylpropionate/trans-cinnamate dioxygenase subunit beta: CDG60_02995; 3-phenylpropionate/trans-cinnamate dioxygenase ferredoxin component: CDG60_03000.
* cis-3-(Carboxy-ethyl)-3,5-cyclo-hexadiene-1,2-diol <=> 3-(2,3-Dihydroxyphenyl)propanoate. cis-3-(Carboxy-ethyl)-3,5-cyclo-hexadiene-1,2-diol + NAD+ <=> 3-(2,3-Dihydroxyphenyl)propanoate + NADH + H+ (R06784, EC 1.3.1.87). Catalysed by 2,3-dihydroxy-2,3-dihydrophenylpropionate dehydrogenase: CDG60_03005.
* 4-Chlorophenol <=> 4-Chlorocatechol. 4-Chlorophenol + Oxygen + NADPH + H+ <=> 4-Chlorocatechol + NADP+ + H2O (R05441, EC 1.14.13.20). Catalysed by 2,4-dichlorophenol 6-monooxygenase: CDG60_06750.
* 4-Chlorocatechol <=> 3-Chloro-cis,cis-muconate. 4-Chlorocatechol + Oxygen <=> 3-Chloro-cis,cis-muconate (R04258, EC 1.13.11.1). Catalysed by catechol 1,2-dioxygenase: catA.
* Trimethylamine N-oxide <=> Trimethylamine. Trimethylamine + NADPH + H+ + Oxygen <=> Trimethylamine N-oxide + NADP+ + H2O (R05623, EC 1.14.13.148). Catalysed by trimethylamine monooxygenase: CDG60_10635.
* 1-Hydroxymethylnaphthalene <=> 1-Naphthaldehyde. 1-Hydroxymethylnaphthalene + NAD+ <=> 1-Naphthaldehyde + NADH + H+ (R06917, EC 1.1.1.1). Catalysed by S-(hydroxymethyl)glutathione dehydrogenase / alcohol dehydrogenase: CDG60_09345; alcohol dehydrogenase: CDG60_10520.
* (2-Naphthyl)methanol <=> 2-Naphthaldehyde. (2-Naphthyl)methanol + NAD+ <=> 2-Naphthaldehyde + NADH + H+ (R06927, EC 1.1.1.1). Catalysed by S-(hydroxymethyl)glutathione dehydrogenase / alcohol dehydrogenase: CDG60_09345; alcohol dehydrogenase: CDG60_10520.
* 2-Phenylacetamide <=> Phenylacetic acid. 2-Phenylacetamide + H2O <=> Phenylacetic acid + Ammonia (R02540, EC 3.5.1.4). Catalysed by amidase: CDG60_08865.
* Thiobenzamide <=> Thiobenzamide S-oxide. Thiobenzamide + Oxygen + NADPH + H+ <=> Thiobenzamide S-oxide + NADP+ + H2O (R07836, EC 1.14.13.-). Catalysed by monooxygenase: CDG60_15855.
* Thiobenzamide S-oxide <=> Thiobenzamide S,S-dioxide. Thiobenzamide S-oxide + NADPH + H+ + Oxygen <=> Thiobenzamide S,S-dioxide + NADP+ + H2O (R07837, EC 1.14.13.-). Catalysed by monooxygenase: CDG60_15855.
* Benzamide <=> Benzoate. Benzamide + H2O <=> Benzoate + Ammonia (R05590, EC 3.5.1.4). Catalysed by amidase: CDG60_08865.
* Trinitrotoluene <=> 4-Hydroxylamino-2,6-dinitrotoluene. Trinitrotoluene + 2 NADPH + 2 H+ <=> 4-Hydroxylamino-2,6-dinitrotoluene + 2 NADP+ + H2O (R08014, EC 1.-.-.-). Catalysed by nitroreductase / dihydropteridine reductase: CDG60_07960.
* Trinitrotoluene <=> 4-Hydroxylamino-2,6-dinitrotoluene. Trinitrotoluene + 2 NADH + 2 H+ <=> 4-Hydroxylamino-2,6-dinitrotoluene + 2 NAD+ + H2O (R08017, EC 1.-.-.-). Catalysed by nitroreductase / dihydropteridine reductase: CDG60_07960.
* Trinitrotoluene <=> 2-Hydroxylamino-4,6-dinitrotoluene. Trinitrotoluene + 2 NADH + 2 H+ <=> 2-Hydroxylamino-4,6-dinitrotoluene + 2 NAD+ + H2O (R08042, EC 1.-.-.-). Catalysed by nitroreductase / dihydropteridine reductase: CDG60_07960.
* Nerol <=> cis-Citral. Nerol + NADP+ <=> cis-Citral + NADPH + H+ (R08083, EC 1.1.1.183). Catalysed by alcohol/geraniol dehydrogenase (NADP+): CDG60_17740.
* Citronellate <=> Citronellyl-CoA. Citronellate + CoA + ATP <=> Citronellyl-CoA + AMP + Diphosphate (R08088, EC 6.2.1.-). Catalysed by citronellyl-CoA synthetase: CDG60_02930.
* 3-Fluorocatechol <=> 2-Fluoro-cis,cis-muconate. 3-Fluorocatechol + Oxygen <=> 2-Fluoro-cis,cis-muconate (R08114, EC 1.13.11.1). Catalysed by catechol 1,2-dioxygenase: catA.
* 4-Fluorocatechol <=> 3-Fluoro-cis,cis-muconate. 4-Fluorocatechol + Oxygen <=> 3-Fluoro-cis,cis-muconate (R08115, EC 1.13.11.1). Catalysed by catechol 1,2-dioxygenase: catA.
* 3-Fluoro-cis,cis-muconate <=> 4-Fluoromuconolactone (R08116, EC 5.5.1.1). Catalysed by muconate cycloisomerase: CDG60_14350.
* Tetrachlorocatechol <=> Tetrachloro-cis,cis-muconate. Tetrachlorocatechol + Oxygen <=> Tetrachloro-cis,cis-muconate (R09134, EC 1.13.11.1). Catalysed by catechol 1,2-dioxygenase: catA.
* Methanesulfonic acid <=> Sulfite. Methanesulfonic acid + Reduced FMN + Oxygen <=> FMN + Sulfite + H2O + Formaldehyde (R10206, EC 1.14.14.34, 1.14.14.5). Catalysed by FMN reductase: CDG60_09175, msuE (CDG60_17220); alkanesulfonate monooxygenase: ssuD (CDG60_00945).
* 2-Aminoethylphosphonate <=> Phosphonoacetaldehyde. 2-Aminoethylphosphonate + Oxygen + H2O <=> Phosphonoacetaldehyde + Ammonia + Hydrogen peroxide (R13389, EC 1.5.3.27). Catalysed by 2-(methylaminoethyl)phosphonate oxidase: CDG60_08965.
* 3,24-Dioxocholest-4-en-26-oyl-CoA <=> 3-Oxochol-4-en-24-oyl-CoA. 3,24-Dioxocholest-4-en-26-oyl-CoA + CoA <=> 3-Oxochol-4-en-24-oyl-CoA + Propanoyl-CoA (R13467, EC 2.3.1.16). Catalysed by acetyl-CoA acyltransferase: fadA, fadI.
* 3,22-Dioxochol-4-en-24-oyl-CoA <=> 3-Oxopregnene-20-carboxyl-CoA. 3,22-Dioxochol-4-en-24-oyl-CoA + CoA <=> 3-Oxopregnene-20-carboxyl-CoA + Acetyl-CoA (R13471, EC 2.3.1.16). Catalysed by acetyl-CoA acyltransferase: fadA, fadI.
* 3-[(3aS,4S,5R,7aS)-5-Hydroxy-7a-methyl-1-oxooctahydro-1H-inden-4-yl]-3-oxopropanoyl-CoA <=> (3aS,4S,5R,7aS)-5-Hydroxy-7a-methyl-1-oxooctahydro-1H-indene-4-carboxyl-CoA + Acetyl-CoA. 3-[(3aS,4S,5R,7aS)-5-Hydroxy-7a-methyl-1-oxooctahydro-1H-inden-4-yl]-3-oxopropanoyl-CoA + CoA <=> (3aS,4S,5R,7aS)-5-Hydroxy-7a-methyl-1-oxooctahydro-1H-indene-4-carboxyl-CoA + Acetyl-CoA (R13479, EC 2.3.1.16). Catalysed by acetyl-CoA acyltransferase: fadA, fadI.
* 9-Carboxy-6-methyl-3,7-dioxononanoyl-CoA <=> 7-Carboxy-4-methyl-5-oxoheptanoyl-CoA. 9-Carboxy-6-methyl-3,7-dioxononanoyl-CoA + CoA <=> 7-Carboxy-4-methyl-5-oxoheptanoyl-CoA + Acetyl-CoA (R13483, EC 2.3.1.16). Catalysed by acetyl-CoA acyltransferase: fadA, fadI.

Other genes on the map:
* CDG60_04310: CoA transferase [K01796; EC 5.1.99.4]
* fdx (CDG60_10095): ISC system 2Fe-2S type ferredoxin [K04755]
* sfnG (CDG60_17225): dimethyl sulfone monooxygenase SfnG [K17228; EC 1.14.14.35]

Modules complete in this genome:
* Pentose phosphate pathway, non-oxidative phase, fructose-6P => ribose-5P (M00007)
* Benzene degradation, benzene => catechol (M00548)
* Anthranilate degradation, anthranilate => catechol (M00637)
* Catechol ortho-cleavage, catechol => 3-oxoadipate (M00568)
* Phosphate acetyltransferase-acetate kinase pathway, acetyl-CoA => acetate (M00579)
* CAM (Crassulacean acid metabolism), dark (M00168)
* Methylcitrate cycle (M00982)
